SRR9206118.asm1 (Gibbons-Lab/2021_microbiome_course_data): Transport, Outer Membrane
Organism: an organism or community that the file does not name
40 reactions and 7 genes.
The model file names no subsystems; reactions are grouped by the subsystem or pathway that their identifiers have in BiGG, VMH, KEGG or MetaCyc, so a group may be only a fragment of its pathway.

reaction | equation | compartment | EC | gene rule | PMID
14GLUCANtexi: 1,4-alpha-D-glucan transport via diffusion (extracellular to periplasm) irreversible | 1,4-alpha-D-glucan [extracellular space] → 1,4-alpha-D-glucan [periplasm] | several | 2.4.1.161 | - | -
25DKGLCNtex: 2 5 diketo D gluconate transport via diffusion  extracellular to periplasm | 2,5-diketo-D-gluconate [extracellular space] ⇌ 2,5-diketo-D-gluconate [periplasm] | several | - | - | -
2DHGLCNtex: Ketogluconate transport via diffusion  extracellular to periplasm | 2-Dehydro-D-gluconate [extracellular space] ⇌ 2-Dehydro-D-gluconate [periplasm] | several | - | - | -
4OXPTNtex: 4 Oxopentanoate transport via diffusion | 4 Oxopentanoate [extracellular space] ⇌ 4 Oxopentanoate [periplasm] | several | - | - | -
APCtex: Ampicilin transport  extracellular | Ampicillin [extracellular space] ⇌ Ampicillin [periplasm] | several | - | - | -
CARNtex: L Carnosine transport via diffusion  extracellular to periplasm | L-Carnosine [extracellular space] ⇌ L-Carnosine [periplasm] | several | - | - | -
CMtpp: Chloramphenicol transport via TolC system | Chloramphenicol [periplasm] + H+ [periplasm] → Chloramphenicol [extracellular space] + H+ [cytosol] | several | - | k141_75_46 or (k141_66_23 and k141_78_49) or (k141_66_23 and k141_66_24 and k141_78_49) | -
COt_1: Co transport via diffusion (extracellular to periplasm) | Carbon monoxide [extracellular space] ⇌ Carbon monoxide [periplasm] | several | - | none (spontaneous) | -
DOXRBCNtpp: Doxorubicin transport via TolC system | Doxorubicin [periplasm] + H+ [periplasm] → Doxorubicin [extracellular space] + H+ [cytosol] | several | - | k141_66_23 and k141_78_49 | -
FE3DCITtonex: Ferric-dicitrate transport via ton system (extracellular) | Fe(III)dicitrate [extracellular space] + H+ [periplasm] → Fe(III)dicitrate [periplasm] + H+ [cytosol] | several | - | k141_183_9 | -
FEENTERtonex: Fe-enterobactin transport via ton system (extracellular) | Fe-enterobactin [extracellular space] + H+ [periplasm] → Fe-enterobactin [periplasm] + H+ [cytosol] | several | - | k141_183_16 | -
FUSAtpp: Fusidic acid transport via TolC system | Fusidic acid [periplasm] + H+ [periplasm] → Fusidic acid [extracellular space] + H+ [cytosol] | several | - | k141_66_23 and k141_78_49 | -
HCO3tex: Bicarbonate transport via diffusion (extracellular to periplasm) | Bicarbonate [extracellular space] ⇌ Bicarbonate [periplasm] | several | - | - | -
HPAtexi: Heptanoate transport via diffusion  extracellular to periplasm | Heptanoate [extracellular space] → Heptanoate [periplasm] | several | - | - | -
MALTtexi: MaltoseMaltotriose transport via diffusion (extracellular to periplasm) irreversible | Maltose [extracellular space] → Maltose [periplasm] | several | - | - | -
M_Xylt1: M xylene  outer membrane porin transport | M-Xylene [extracellular space] ⇌ M-Xylene [periplasm] | several | - | - | -
N2tex: Nitrogen exchange, diffusion (extra-organism to periplasm) | Nitrogen [extracellular space] ⇌ Nitrogen [periplasm] | several | - | - | -
PHEDCAtexi: 1  Phenyldecanoic acid transport via diffusion  extracellular to periplasm | 10 Phenyldecanoic acid [extracellular space] → 10 Phenyldecanoic acid [periplasm] | several | - | - | -
PHEHPAtexi: 7 Phenylheptanoic acid transport via diffusion  extracellular to periplasm | 7 Phenylheptanoic acid [extracellular space] → 7 Phenylheptanoic acid [periplasm] | several | - | - | -
PHEHXAtexi: 6 Phenylhexanoic transport via diffusion  extracellular to periplasm | 6 Phenylhexanoic acid [extracellular space] → 6 Phenylhexanoic acid [periplasm] | several | - | - | -
PHENONAtexi: 9 Phenylnonanoic acid transport via diffusion  extracellular to periplasm | 9 Phenylnonanoic acid [extracellular space] → 9 Phenylnonanoic acid [periplasm] | several | - | - | -
PHEOCTAtexi: 8 Phenyloctanoic acid transport via diffusion  extracellular to periplasm | 8 Phenyloctanoic acid [extracellular space] → 8 Phenyloctanoic acid [periplasm] | several | - | - | -
PHEPTtexi: 5 Phenylvaleric acid transport via diffusion  extracellular to periplasm | 5 phenylvaleric acid [extracellular space] → 5 phenylvaleric acid [periplasm] | several | - | - | -
PTAtex: Pentanoate transport via diffusion (extracellular to periplasm) | Pentanoate [extracellular space] ⇌ Pentanoate [periplasm] | several | - | - | -
P_Xylt1: P xylene  outer membrane porin transport | P-methyltoluene [extracellular space] ⇌ P-methyltoluene [periplasm] | several | - | - | -
RHAP100tex: R 3 Hydroxyphenyl acid transport diffusion C100  extracellularperiplasm | 3 Hydroxy 10 phenyldecanoic acid [periplasm] ⇌ 3 Hydroxy 10 phenyldecanoic acid [extracellular space] | several | - | - | -
RHAP50tex: R 3 Hydroxyphenyl acid transport diffusion C50  extracellularperiplasm | 3 Hydroxy 5 phenylpentanoic acic [periplasm] ⇌ 3 Hydroxy 5 phenylpentanoic acic [extracellular space] | several | - | - | -
RHAP60tex: R 3 Hydroxyphenyl acid transport diffusion C60  extracellularperiplasm | 3 Hydroxy 6 phenylhexanoic acid [periplasm] ⇌ 3 Hydroxy 6 phenylhexanoic acid [extracellular space] | several | - | - | -
RHAP70tex: R 3 Hydroxyphenyl acid transport diffusion C70  extracellularperiplasm | 3 Hydroxy 7 phenylheptanoic acid [periplasm] ⇌ 3 Hydroxy 7 phenylheptanoic acid [extracellular space] | several | - | - | -
RHAP80tex: R 3 Hydroxyphenyl acid transport diffusion C80  extracellularperiplasm | 3 Hydroxy 8 phenyloctanoic acid [periplasm] ⇌ 3 Hydroxy 8 phenyloctanoic acid [extracellular space] | several | - | - | -
RHAP90tex: R 3 Hydroxyphenyl acid transport diffusion C90  extracellularperiplasm | 3 Hydroxy 9 phenylnonanoic acid [periplasm] ⇌ 3 Hydroxy 9 phenylnonanoic acid [extracellular space] | several | - | - | -
SALCHS4FEtonex: Salmochelin S4 Fe III transport via ton system extracellular | H+ [periplasm] + Salmochelin-S4-Fe-III [extracellular space] → H+ [cytosol] + Salmochelin-S4-Fe-III [periplasm] | several | - | k141_183_9 | -
SHEMEtonex: Siroheme ton dependend transport system  extracellular to periplasm | H+ [periplasm] + Siroheme [extracellular space] → H+ [cytosol] + Siroheme [periplasm] | several | - | k141_64_86 | -
TNTtex: Trinitrotoluene transport via diffusion  extracellular to periplasm  irreversible | 2 4 6 Trinitrotoluene [extracellular space] → 2 4 6 Trinitrotoluene [periplasm] | several | - | - | -
TOLtex: Toluene  outer membrane porin transport | Toluene [extracellular space] ⇌ Toluene [periplasm] | several | - | - | -
TTRCYCtpp: Tetracycline transport via TolC system | H+ [periplasm] + Tetracycline [periplasm] → H+ [cytosol] + Tetracycline [extracellular space] | several | - | k141_75_46 or (k141_66_23 and k141_78_49) or (k141_66_23 and k141_66_24 and k141_78_49) | -
NOVBCNtex: Novobiocin transport via diffusion (extracellular to periplasm) | Novobiocin [extracellular space] ⇌ Novobiocin [periplasm] | several | - | none (spontaneous) | -
NOVBCNtpp: Novobiocin transport via TolC system | H+ [periplasm] + Novobiocin [periplasm] → H+ [cytosol] + Novobiocin [extracellular space] | several | - | k141_66_23 and k141_78_49 | -
PHEMEtiex: Protoheme transport irreversible out via diffusion (periplasm to extracellular) | Protoheme [periplasm] → Protoheme [extracellular space] | several | - | - | -
PHEMEtonex: Heme ton dependend transport system  extracellular to periplasm | H+ [periplasm] + Protoheme [extracellular space] → H+ [cytosol] + Protoheme [periplasm] | several | - | k141_64_86 | -